One subsystem of reducedModel-iJO-EX_glc(e)-anaerobic (zakandrewking/optSwap), a genome-scale metabolic model of Escherichia coli str. K-12 substr. MG1655: 9 reactions and 12 genes.

reaction | equation | compartment | EC | gene rule | PMID
alanine racemase | L-Alanine -> D-Alanine | cytosol | 5.1.1.1 | dadX or alr | -
D-Amino acid dehydrogenase | D-Alanine + FAD + H2O -> FADH2 + Ammonium + Pyruvate | cytosol | 1.4.99.1 | dadA | -
L-alanine transaminase | 2-Oxoglutarate + L-Alanine <-> L-Glutamate + Pyruvate | cytosol | 2.6.1.2 | alaA or alaC | -
aspartate transaminase | L-Glutamate + Oxaloacetate -> 2-Oxoglutarate + L-Aspartate | cytosol | 2.6.1.1 | aspC | -
asparagine synthase (glutamine-hydrolysing) | L-Aspartate + ATP + L-Glutamine + H2O -> AMP + L-Asparagine + L-Glutamate + H+ + Diphosphate | cytosol | 6.3.5.4 | asnB | -
L-asparaginase | L-Asparagine + H2O -> L-Aspartate + Ammonium | cytosol | 3.5.1.1, 3.5.1.38, 3.5.5.4 | ansA or iaaA | -
asparagine synthetase | L-Aspartate + ATP + Ammonium -> AMP + L-Asparagine + H+ + Diphosphate | cytosol | 6.3.1.1, 6.3.5.4 | asnA | -
L-aspartase | L-Aspartate -> Fumarate + Ammonium | cytosol | 4.3.1.1 | aspA | -
L-asparaginase | L-Asparagine + H2O -> L-Aspartate + Ammonium | periplasm | 3.5.1.1, 3.5.1.38, 3.5.5.4 | ansB | -

Genes: dadX, alr, alaA, alaC, ansA, iaaA, ansB, asnB, asnA, aspA, aspC, dadA

Subsystem: Alanine and Aspartate Metabolism